One subsystem of Path2Models BMID000000140244, a genome-scale metabolic model of Rhodobacter sphaeroides (strain KD131 / KCTC 12085): 1 reaction and 4 genes.
The model assigns no subsystems; reactions are grouped by the KEGG pathway of their KEGG reaction, so a group may be only a fragment of its pathway. Arrows are two-way because the pipeline did not curate directions.

1. Acetyl-CoA:carbon-dioxide ligase (ADP-forming), EC 6.4.1.2
   H(+) + malonyl-CoA(5-) + ADP + phosphate ⇌ acetyl-CoA(4-) + ATP + bicarbonate  (intracellular)
   Genes: RSKD131_0073 or RSKD131_1530 or RSKD131_1531 or RSKD131_2303

Subsystem: Tetracycline biosynthesis